Paracoccus_MinimalMedia_sMMO (Riemer1818/cattlelyst_models_2021): Pantothenate and CoA biosynthesis
Organism: Paracoccus denitrificans
12 reactions and 11 genes.
The model file names no subsystems; reactions are grouped by the subsystem or pathway that their identifiers have in BiGG, VMH, KEGG or MetaCyc, so a group may be only a fragment of its pathway.

1. pyruvate pyruvate acetaldehydetransferase decarboxylating, EC 2.2.1.6
   CO2 + ALCTT ⇌ 2 Pyruvate + H+  (cytosol_0)
   Genes: fig|266.10.peg.2836

2. CoA:apo-[acyl-carrier-protein] pantetheinephosphotransferase, EC 2.7.8.-, 2.7.8.7
   CoA + apo-ACP ⇌ Adenosine 3-5-bisphosphate + ACP  (cytosol_0)
   Genes: fig|266.10.peg.1200

3. ATP:pantothenate 4'-phosphotransferase, EC 2.7.1.33
   ATP + PAN ⇌ ADP + H+ + 4-phosphopantothenate  (cytosol_0)
   Genes: fig|266.10.peg.5005

4. 4 Phosphopantothenate L cysteine ligase, EC 6.3.2.5
   CTP + L-Cysteine + 4-phosphopantothenate → PPi + CMP + 2 H+ + (R)-4'-Phosphopantothenoyl-L-cysteine  (cytosol_0)
   Genes: fig|266.10.peg.2036

5. N-[(R)-4'-Phosphopantothenoyl]-L-cysteine carboxy-lyase, EC 4.1.1.36
   H+ + (R)-4'-Phosphopantothenoyl-L-cysteine → CO2 + Phosphopantetheine  (cytosol_0)
   Genes: fig|266.10.peg.2036 and fig|266.10.peg.2036

6. ATP:pantetheine-4'-phosphate adenylyltransferase, EC 2.7.7.3
   ATP + Phosphopantetheine ⇌ PPi + Dephospho-CoA  (cytosol_0)
   Genes: fig|266.10.peg.3634

7. ATP:dephospho-CoA 3'-phosphotransferase, EC 2.7.1.24
   ATP + Dephospho-CoA → ADP + CoA + H+  (cytosol_0)
   Genes: fig|266.10.peg.2578

8. 4 Phosphopantothenate L cysteine ligase, EC 6.3.2.5, 6.3.2.51
   ATP + L-Cysteine + 4-phosphopantothenate → PPi + AMP + 2 H+ + (R)-4'-Phosphopantothenoyl-L-cysteine  (cytosol_0)
   Genes: fig|266.10.peg.2036

9. Pantoate NADP plus 2 oxidoreductase, EC 1.1.1.169
   NADP + Pantoate ⇌ NADPH + H+ + 2-Dehydropantoate  (cytosol_0)
   Genes: fig|266.10.peg.594 or fig|266.10.peg.594

10. 5 10 Methylenetetrahydrofolate 3 methyl 2 oxobutanoate hydroxymethyltransferase, EC 2.1.2.11
   H2O + 3-Methyl-2-oxobutanoate + 5-10-Methylenetetrahydrofolate ⇌ Tetrahydrofolate + 2-Dehydropantoate  (cytosol_0)
   Genes: fig|266.10.peg.3941 or fig|266.10.peg.2479

11. 2,3-Dihydroxy-3-methylbutanoate:NADP+ oxidoreductase (isomerizing), EC 1.1.1.86
   ALCTT + H+ + NADPH → NADP + 2,3-Dihydroxy-isovalerate  (cytosol_0)
   Genes: unknown gene

12. 2,3-Dihydroxy-3-methylbutanoate hydro-lyase, EC 4.2.1.9
   2,3-Dihydroxy-isovalerate → H2O + 3-Methyl-2-oxobutanoate  (cytosol_0)
   Genes: fig|266.10.peg.3776 or fig|266.10.peg.1170